Glycolysis / Gluconeogenesis in Fimbriimonas ginsengisoli Gsoil 348
Subsystem of KBase model GCF_000724625.1, a genome-scale metabolic model of Fimbriimonas ginsengisoli Gsoil 348. It holds 19 reactions and 24 genes.
The model file names no subsystems; reactions are grouped by the subsystem or pathway that their identifiers have in BiGG, VMH, KEGG or MetaCyc, so a group may be only a fragment of its pathway.

reaction | equation | compartment | EC | gene rule | PMID
rxn00247_c0: ATP:oxaloacetate carboxy-lyase (transphosphorylating;phosphoenolpyruvate-forming) | ATP + Oxaloacetate → ADP + CO2 + Phosphoenolpyruvate | cytosol | 4.1.1.49 | OP10G_RS09330 | -
rxn00148_c0: ATP:pyruvate 2-O-phosphotransferase | ATP + Pyruvate ⇌ ADP + Phosphoenolpyruvate + H+ | cytosol | 2.7.1.40 | OP10G_RS06135 | -
rxn00459_c0: 2-phospho-D-glycerate hydro-lyase (phosphoenolpyruvate-forming) | 2-Phospho-D-glycerate ⇌ H2O + Phosphoenolpyruvate | cytosol | 4.2.1.11 | OP10G_RS18360 | -
rxn00781_c0: D-Glyceraldehyde-3-phosphate:NAD+ oxidoreductase(phosphorylating) | NAD + Phosphate + Glyceraldehyde3-phosphate ⇌ NADH + H+ + 1,3-Bisphospho-D-glycerate | cytosol | 1.2.1.12, 1.2.1.59 | OP10G_RS03025 | -
rxn01100_c0: ATP:3-phospho-D-glycerate 1-phosphotransferase | ATP + 3-Phosphoglycerate ⇌ ADP + 1,3-Bisphospho-D-glycerate | cytosol | 2.7.2.3 | OP10G_RS20330 | -
rxn01103_c0: 3-Phospho-D-glyceroyl phosphate phosphohydrolase | H2O + 1,3-Bisphospho-D-glycerate → Phosphate + H+ + 3-Phosphoglycerate | cytosol | 3.6.1.7 | OP10G_RS19150 | -
rxn01106_c0: 2-Phospho-D-glycerate 2,3-phosphomutase | 2-Phospho-D-glycerate ⇌ 3-Phosphoglycerate | cytosol | 5.4.2.1, 5.4.2.11, 5.4.2.12 | OP10G_RS17570 | -
rxn00499_c0: (S)-Lactate:NAD+ oxidoreductase | NAD + L-Lactate ⇌ NADH + Pyruvate + H+ | cytosol | 1.1.1.27 | OP10G_RS10930 | -
rxn00011_c0: pyruvate:thiamin diphosphate acetaldehydetransferase (decarboxylating) | Pyruvate + TPP + H+ → CO2 + 2-Hydroxyethyl-ThPP | cytosol | 1.2.4.1, 2.2.1.6, 4.1.1.1 | OP10G_RS01030 or (OP10G_RS19065 and OP10G_RS22095 and OP10G_RS19070) | -
rxn02342_c0: 2-(alpha-Hydroxyethyl)thiamine diphosphate:lipoamide | Lipoamide + 2-Hydroxyethyl-ThPP ⇌ TPP + S-Acetyldihydrolipoamide | cytosol | 1.2.4.1 | OP10G_RS19065 and OP10G_RS22095 and OP10G_RS19070 | -
rxn01871_c0: acetyl-CoA:enzyme N6-(dihydrolipoyl)lysine S-acetyltransferase | Acetyl-CoA + Dihydrolipoamide ⇌ CoA + S-Acetyldihydrolipoamide | cytosol | 2.3.1.12 | OP10G_RS02255 | -
rxn00747_c0: D-glyceraldehyde-3-phosphate aldose-ketose-isomerase | Glyceraldehyde3-phosphate ⇌ Glycerone-phosphate | cytosol | 5.3.1.1 | OP10G_RS19110 | -
rxn08615_c0: glycogen synthase (ADPGlc) | ADPglucose + glycogen(n-1) ⇌ ADP + Glycogen | cytosol | 2.4.1.21 | OP10G_RS17210 | -
rxn00543_c0: Ethanol:NAD+ oxidoreductase | NAD + Ethanol ⇌ NADH + H+ + Acetaldehyde | cytosol | 1.1.1.1, 1.1.1.71 | OP10G_RS10260 and OP10G_RS12040 and OP10G_RS09220 and OP10G_RS11060 | -
rxn00506_c0: Acetaldehyde:NAD+ oxidoreductase | H2O + NAD + Acetaldehyde → NADH + Acetate + 2 H+ | cytosol | 1.2.1.3, 1.2.1.5 | OP10G_RS21665 and OP10G_RS09850 | -
rxn00175_c0: Acetate:CoA ligase (AMP-forming) | ATP + CoA + Acetate ⇌ PPi + AMP + Acetyl-CoA + H+ | cytosol | 6.2.1.1 | OP10G_RS22500 | -
rxn01977_c0: alpha-D-Glucose 6-phosphate ketol-isomerase | D-glucose-6-phosphate ⇌ beta-D-Glucose 6-phosphate | cytosol | 5.1.3.15, 5.3.1.9 | OP10G_RS20085 | -
rxn02380_c0: beta-D-Glucose 6-phosphate ketol-isomerase | beta-D-Glucose 6-phosphate ⇌ D-fructose-6-phosphate | cytosol | 5.3.1.9 | OP10G_RS10710 or OP10G_RS20085 | -
rxn00704_c0: alpha-D-Glucose 1-phosphate 1,6-phosphomutase | D-glucose-6-phosphate → Glucose-1-phosphate | cytosol | 5.4.2.2, 5.4.2.5 | - | -

Genes: OP10G_RS09330, OP10G_RS19065, OP10G_RS22095, OP10G_RS19070, OP10G_RS06135, OP10G_RS03025, OP10G_RS21665, OP10G_RS09850, OP10G_RS10710, OP10G_RS20085, OP10G_RS10930, OP10G_RS19110, OP10G_RS17210, OP10G_RS02255, OP10G_RS20330, OP10G_RS17570, OP10G_RS19150, OP10G_RS10260, OP10G_RS12040, OP10G_RS09220, OP10G_RS11060, OP10G_RS01030, OP10G_RS18360, OP10G_RS22500